BC05_46 (blhansen/GEM_method_review): Fructose and mannose metabolism
Organism: an organism or community that the file does not name
6 reactions and 9 genes.
The model file names no subsystems; reactions are grouped by the subsystem or pathway that their identifiers have in BiGG, VMH, KEGG or MetaCyc, so a group may be only a fragment of its pathway.

- GDP-4-dehydro-6-deoxy-alpha-D-mannose(2-) + H+ + NADPH(4-) -> GDP-L-fucose(2-) + NADP(3-) in the cytoplasm. GDP-L-fucose synthase (EC 1.1.1.271), encoded by HGNC:12390.
- D-glucopyranose + H+ + NADPH(4-) -> NADP(3-) + sorbitol in the cytoplasm. aldose reductase (EC 1.1.1.19, 1.1.1.2, 1.1.1.21), encoded by HGNC:380 or HGNC:381 or HGNC:389.
- NAD(1-) + sorbitol -> D-fructose + H+ + NADH(2-) in the cytoplasm. sorbitol dehydrogenase (EC 1.1.1.14, 1.1.1.15), encoded by HGNC:11184.
- ATP(4-) + D-fructose -> ADP(3-) + keto-D-fructose 1-phosphate + H+ in the cytoplasm. ketohexokinase (EC 2.7.1.3), encoded by HGNC:6315.
- keto-D-fructose 1-phosphate <-> glycerone phosphate(2-) + D-glyceraldehyde in the cytoplasm. D-Fructose 1-phosphate D-glyceraldehyde-3-phosphate-lyase (EC 4.1.2.13), encoded by HGNC:414 or HGNC:417 or HGNC:418.
- ATP(4-) + D-glyceraldehyde -> ADP(3-) + glyceraldehyde 3-phosphate(2-) + H+ in the cytoplasm. triokinase (EC 2.7.1.28), no gene assigned.